PWY-8279 in an organism or community that the file does not name
Subsystem of B_wexlerae (DriesClose/Validation-PaRMMoSaHN), a genome-scale metabolic model of an organism or community that the file does not name. It holds 87 reactions and 11 genes.

reaction | equation | compartment | EC | gene rule | PMID
Butanoate:CoA ligase (AMP-forming) | ATP + CoA + Butyrate → PPi + H+ + AMP + Butyryl-CoA | cytosol | 6.2.1.2, 6.2.1.3 | KMAKEL_13825 | -
Palmitate:CoA ligase (AMP-forming) | ATP + CoA + Palmitate → PPi + H+ + AMP + Palmitoyl-CoA | cytosol | 6.2.1.2, 6.2.1.3 | KMAKEL_13825 | -
FACOAL140(ISO) | ATP + CoA + fa1 → PPi + AMP + fa1coa | cytosol | 6.2.1.2, 6.2.1.3 | KMAKEL_13825 | -
FACOAL150(anteiso) | ATP + CoA + fa4 → PPi + AMP + fa4coa | cytosol | 6.2.1.2, 6.2.1.3 | KMAKEL_13825 | -
FACOAL150(ISO) | ATP + CoA + fa3 → PPi + AMP + fa3coa | cytosol | 6.2.1.2, 6.2.1.3 | KMAKEL_13825 | -
FACOAL160(ISO) | ATP + CoA + fa6 → PPi + AMP + fa6coa | cytosol | 6.2.1.2, 6.2.1.3 | KMAKEL_13825 | -
FACOAL170(anteiso) | ATP + CoA + fa12 → PPi + AMP + fa12coa | cytosol | 6.2.1.2, 6.2.1.3 | KMAKEL_13825 | -
FACOAL170(ISO) | ATP + CoA + fa11 → PPi + AMP + fa11coa | cytosol | 6.2.1.2, 6.2.1.3 | KMAKEL_13825 | -
(3R)-3-Hydroxybutanoyl-[acyl-carrier-protein] hydro-lyase | (R)-3-Hydroxybutanoyl-[acyl-carrier protein] → H2O + But-2-enoyl-[acyl-carrier protein] | cytosol | 4.2.1.59, 4.2.1.58, 4.2.1.60, 4.2.1.61 | KMAKEL_15490 | -
3-hydroxyacyl-[acyl-carrier-protein] dehydratase (n-C4:0) | (R)-3-Hydroxyacyl-[acyl-carrier protein] ⇌ H2O + But-2-enoyl-[acyl-carrier protein] | cytosol | 4.2.1.59, 4.2.1.58, 4.2.1.60, 4.2.1.61 | KMAKEL_15490 | -
(3R)-3-Hydroxybutanoyl-[acyl-carrier-protein] hydro-lyase | D-3-Hydroxyhexanoyl-[acp] ⇌ H2O + (2E)-Hexenoyl-[acp] | cytosol | 2.3.1.86 | KMAKEL_15490 or KMAKEL_20850 | -
Hexanoyl-[acyl-carrier protein]:oxoacyl- and enoyl-reducing and thioester-hydrolysing) | H+ + NADPH + (2E)-Hexenoyl-[acp] → NADP + Hexanoyl-ACP | cytosol | 2.3.1.86, 2.3.1.85 | KMAKEL_20850 | -
hexanoyl-[acyl-carrier protein]:malonyl-[acyl-carrier-protein] C-acyltransferase (decarboxylating) | H+ + Hexanoyl-ACP + Malonyl-acyl-carrierprotein- → CO2 + 3-oxooctanoyl-acp + ACP | cytosol | 2.3.1.179, 2.3.1.41 | KMAKEL_15480 or KMAKEL_19550 or KMAKEL_19555 or KMAKEL_20850 | -
(3R)-3-Hydroxyoctanoyl-[acyl-carrier-protein]:NADP+ oxidoreductase | NADP + (R)-3-Hydroxyoctanoyl-[acyl-carrier protein] ⇌ H+ + NADPH + 3-oxooctanoyl-acp | cytosol | 1.1.1.100 | KMAKEL_15475 or KMAKEL_20850 or KMAKEL_20910 | -
(3R)-3-Hydroxypalmitoyl-[acyl-carrier-protein] hydro-lyase | R-3-hydroxypalmitoyl-acyl-carrierprotein- ⇌ H2O + (2E)-Hexadecenoyl-[acp] | cytosol | 2.3.1.86 | KMAKEL_15490 or KMAKEL_20850 | -
trans hexadecenoyl-[acp] reductase (NADPH, B-specific) | H+ + NADPH + (2E)-Hexadecenoyl-[acp] ⇌ NADP + Palmitoyl-ACP | cytosol | 1.3.1.10, 1.3.1.104, 1.3.1.39 | - | -
3-oxoacyl-[acyl-carrier-protein] synthase (n-C18:0) | H+ + Malonyl-acyl-carrierprotein- + Palmitoyl-ACP → CO2 + ACP + 3-Oxooctadecanoyl-[acyl-carrier protein] | cytosol | 2.3.1.179, 2.3.1.41 | KMAKEL_15480 or KMAKEL_19550 or KMAKEL_19555 | -
3-oxoacyl-[acyl-carrier-protein] reductase (n-C18:0) | H+ + NADPH + 3-Oxooctadecanoyl-[acyl-carrier protein] ⇌ NADP + R-3-Hydroxyoctadecanoyl-acyl-carrierprotein- | cytosol | 1.1.1.100 | KMAKEL_15475 or KMAKEL_20910 | -
3-hydroxyacyl-[acyl-carrier-protein] dehydratase (n-C18:0) | R-3-Hydroxyoctadecanoyl-acyl-carrierprotein- → H2O + trans-octadec-2-enoyl-[acyl-carrier protein] | cytosol | 4.2.1.59, 4.2.1.58, 4.2.1.60, 4.2.1.61 | KMAKEL_15490 | -
(3R)-3-Hydroxybutanoyl-[acyl-carrier-protein] hydro-lyase | (R)-3-Hydroxyoctanoyl-[acyl-carrier protein] → H2O + (2E)-Octenoyl-[acp] | cytosol | 2.3.1.86 | KMAKEL_15490 or KMAKEL_20850 | -
Octanoyl-[acyl-carrier protein]:malonyl-CoA C-acyltransferase(decarboxylating, oxoacyl- and enoyl-reducing and thioester-hydrolysing) | H+ + NADPH + (2E)-Octenoyl-[acp] → NADP + Octanoyl-ACP | cytosol | 2.3.1.86, 2.3.1.85 | KMAKEL_20850 | -
Octanoyl-[acyl-carrier protein]:malonyl-[acyl-carrier-protein] C-acyltransferase (decarboxylating) | H+ + Octanoyl-ACP + Malonyl-acyl-carrierprotein- → CO2 + 3-oxodecanoyl-acp + ACP | cytosol | 2.3.1.179, 2.3.1.41 | KMAKEL_15480 or KMAKEL_19550 or KMAKEL_19555 or KMAKEL_20850 | -
(3R)-3-Hydroxydecanoyl-[acyl-carrier-protein]:NADP+ oxidoreductase | H+ + NADPH + 3-oxodecanoyl-acp → NADP + (R)-3-Hydroxydecanoyl-[acyl-carrier protein] | cytosol | 1.1.1.100 | KMAKEL_15475 or KMAKEL_20850 or KMAKEL_20910 | -
(3R)-3-Hydroxybutanoyl-[acyl-carrier-protein] hydro-lyase | (R)-3-Hydroxydecanoyl-[acyl-carrier protein] ⇌ H2O + (2E)-Decenoyl-[acp] | cytosol | 2.3.1.86 | KMAKEL_15490 or KMAKEL_20850 | -
fatty-acyl-ACP hydrolase | H2O + Octanoyl-ACP → H+ + ACP + octanoate | cytosol | 3.1.2.14 | - | -
octanoyl-CoA ligase | ATP + CoA + octanoate → PPi + H+ + AMP + Octanoyl-CoA | cytosol | 6.2.1.2, 6.2.1.3 | KMAKEL_13825 | -
(3R)-3-Hydroxypalmitoyl-[acyl-carrier-protein] hydro-lyase | HMA ⇌ H2O + (2E)-Tetradecenoyl-[acp] | cytosol | 2.3.1.86 | KMAKEL_15490 or KMAKEL_20850 | -
(3R)-3-Hydroxypalmitoyl-[acyl-carrier-protein]:NADP+ oxidoreductase | NADP + R-3-hydroxypalmitoyl-acyl-carrierprotein- ⇌ H+ + NADPH + 3-oxohexadecanoyl-acp | cytosol | 1.1.1.100 | KMAKEL_15475 or KMAKEL_20850 or KMAKEL_20910 | -
(3R)-3-Hydroxyhexanoyl-[acyl-carrier-protein]:NADP+ oxidoreductase | NADP + D-3-Hydroxyhexanoyl-[acp] ⇌ H+ + NADPH + 3-Oxohexanoyl-[acp] | cytosol | 1.1.1.100 | KMAKEL_15475 or KMAKEL_20850 or KMAKEL_20910 | -
(3R)-3-Hydroxybutanoyl-[acyl-carrier protein]:NADP+ oxidoreductase | NADP + (R)-3-Hydroxybutanoyl-[acyl-carrier protein] ⇌ H+ + NADPH + Acetoacetyl-ACP | cytosol | 1.1.1.100 | KMAKEL_15475 or KMAKEL_20850 or KMAKEL_20910 | -
(3R)-3-Hydroxydodecanoyl-[acyl-carrier-protein]:NADP+ oxidoreductase | NADP + D-3-Hydroxydodecanoyl-[acp] ⇌ H+ + NADPH + 3-oxododecanoyl-acp | cytosol | 1.1.1.100 | KMAKEL_15475 or KMAKEL_20850 or KMAKEL_20910 | -
(3R)-3-Hydroxytetradecanoyl-[acyl-carrier-protein]:NADP+ oxidoreductase | NADP + HMA ⇌ H+ + NADPH + 3-oxotetradecanoyl-acp | cytosol | 1.1.1.100 | KMAKEL_15475 or KMAKEL_20850 or KMAKEL_20910 | -
Tetradecanoyl-[acyl-carrier protein]:malonyl-[acyl-carrier-protein] C-acyltransferase (decarboxylating) | H+ + Myristoyl-ACP + Malonyl-acyl-carrierprotein- → CO2 + 3-oxohexadecanoyl-acp + ACP | cytosol | 2.3.1.179, 2.3.1.41 | KMAKEL_15480 or KMAKEL_19550 or KMAKEL_19555 or KMAKEL_20850 | -
butyryl-[acyl-carrier protein]:malonyl-[acyl-carrier-protein] C-acyltransferase (decarboxylating) | H+ + Butyryl-ACP + Malonyl-acyl-carrierprotein- → CO2 + 3-Oxohexanoyl-[acp] + ACP | cytosol | 2.3.1.179, 2.3.1.41 | KMAKEL_15480 or KMAKEL_19550 or KMAKEL_19555 or KMAKEL_20850 | -
Decanoyl-[acyl-carrier protein]:malonyl-[acyl-carrier-protein] C-acyltransferase (decarboxylating) | H+ + Decanoyl-ACP + Malonyl-acyl-carrierprotein- → CO2 + 3-oxododecanoyl-acp + ACP | cytosol | 2.3.1.179, 2.3.1.41 | KMAKEL_15480 or KMAKEL_19550 or KMAKEL_19555 or KMAKEL_20850 | -
Dodecanoyl-[acyl-carrier protein]: malonyl-CoA C-acyltransferase(decarboxylating, oxoacyl- and enoyl-reducing and thioester-hydrolysing) | H+ + NADPH + (2E)-Dodecenoyl-[acp] → NADP + Dodecanoyl-ACP | cytosol | 2.3.1.86, 2.3.1.85 | KMAKEL_20850 | -
dodecanoyl-[acyl-carrier-protein]:malonyl-[acyl-carrier-protein] C-acyltransferase (decarboxylating) | H+ + Dodecanoyl-ACP + Malonyl-acyl-carrierprotein- → CO2 + 3-oxotetradecanoyl-acp + ACP | cytosol | 2.3.1.179, 2.3.1.41 | KMAKEL_15480 or KMAKEL_19550 or KMAKEL_19555 or KMAKEL_20850 | -
Dodecanoyl-[acyl-carrier-protein] hydrolase | H2O + Dodecanoyl-ACP → H+ + ACP + ddca | cytosol | 3.1.2.21 | KMAKEL_13390 or KMAKEL_16875 or KMAKEL_19135 | -
acyl-coenzyme A ligase | ATP + CoA + ddca → PPi + H+ + AMP + Lauroyl-CoA | cytosol | 6.2.1.2, 6.2.1.3 | KMAKEL_13825 | -
Acyl-[acyl-carrier protein]:NADP+ oxidoreductase (A-specific) | H+ + NADPH + trans-2,3-Dehydroacyl-[acyl-carrier protein] → NADP + Acyl-[acyl-carrier protein] | cytosol | 1.3.1.10, 1.3.1.104, 1.3.1.39 | - | -
(3R)-3-Hydroxypalmitoyl-[acyl-carrier protein] hydro-lyase | R-3-hydroxypalmitoyl-acyl-carrierprotein- ⇌ H2O + 2-Hexadecenoyl-[acyl-carrier protein] | cytosol | 4.2.1.59, 4.2.1.58, 4.2.1.60, 4.2.1.61 | KMAKEL_15490 | -
3-oxoacyl-[acyl-carrier-protein] synthase (n-C12:1) | H+ + Malonyl-acyl-carrierprotein- + cis-dec-3-enoyl-[acyl-carrier protein] → CO2 + ACP + 3-oxo-cis-dodec-5-enoyl-[acyl-carrier protein] | cytosol | 2.3.1.179, 2.3.1.41 | KMAKEL_15480 or KMAKEL_19550 or KMAKEL_19555 | -
3-oxoacyl-[acyl-carrier-protein] reductase (n-C12:1) | H+ + NADPH + 3-oxo-cis-dodec-5-enoyl-[acyl-carrier protein] ⇌ NADP + (R)-3-hydroxy-cis-dodec-5-enoyl-[acyl-carrier protein] | cytosol | 1.1.1.100 | KMAKEL_15475 or KMAKEL_20910 | -
3-hydroxyacyl-[acyl-carrier-protein] dehydratase (n-C12:1) | (R)-3-hydroxy-cis-dodec-5-enoyl-[acyl-carrier protein] → H2O + trans-3-cis-5-dodecenoyl-[acyl-carrier protein] | cytosol | 4.2.1.59, 4.2.1.58, 4.2.1.60, 4.2.1.61 | KMAKEL_15490 | -
3-oxoacyl-[acyl-carrier-protein] synthase (n-C14:1) | H+ + Malonyl-acyl-carrierprotein- + cis-dodec-5-enoyl-[acyl-carrier protein] → CO2 + ACP + 3-oxo-cis-myristol-7-eoyl-[acyl-carrier protein] | cytosol | 2.3.1.179, 2.3.1.41 | KMAKEL_15480 or KMAKEL_19550 or KMAKEL_19555 | -
3-oxoacyl-[acyl-carrier-protein] reductase (n-C14:1) | H+ + NADPH + 3-oxo-cis-myristol-7-eoyl-[acyl-carrier protein] ⇌ NADP + (R)-3-hydroxy-cis-myristol-7-eoyl-[acyl-carrier protein] | cytosol | 1.1.1.100 | KMAKEL_15475 or KMAKEL_20910 | -
3-hydroxyacyl-[acyl-carrier-protein] dehydratase (n-C14:1) | (R)-3-hydroxy-cis-myristol-7-eoyl-[acyl-carrier protein] → H2O + trans-3-cis-7-myristoleoyl-[acyl-carrier protein] | cytosol | 4.2.1.59, 4.2.1.58, 4.2.1.60, 4.2.1.61 | KMAKEL_15490 | -
3-oxoacyl-[acyl-carrier-protein] synthase (n-C16:1) | H+ + Malonyl-acyl-carrierprotein- + Tetradecenoyl-ACP → CO2 + ACP + 3-oxo-cis-palm-9-eoyl-[acyl-carrier protein] | cytosol | 2.3.1.179, 2.3.1.41 | KMAKEL_15480 or KMAKEL_19550 or KMAKEL_19555 | -
3-oxoacyl-[acyl-carrier-protein] reductase (n-C16:1) | H+ + NADPH + 3-oxo-cis-palm-9-eoyl-[acyl-carrier protein] ⇌ NADP + (R)-3-hydroxy-cis-palm-9-eoyl-[acyl-carrier protein] | cytosol | 1.1.1.100 | KMAKEL_15475 or KMAKEL_20910 | -
3-hydroxyacyl-[acyl-carrier-protein] dehydratase (n-C16:1) | (R)-3-hydroxy-cis-palm-9-eoyl-[acyl-carrier protein] → H2O + trans-3-cis-9-palmitoleoyl-[acyl-carrier protein] | cytosol | 4.2.1.59, 4.2.1.58, 4.2.1.60, 4.2.1.61 | KMAKEL_15490 | -
3-oxoacyl-[acyl-carrier-protein] synthase (n-C18:1) | H+ + Malonyl-acyl-carrierprotein- + Hexadecenoyl-ACP → CO2 + ACP + 3-oxo-cis-vacc-11-enoyl-[acyl-carrier protein] | cytosol | 2.3.1.179, 2.3.1.41 | KMAKEL_15480 or KMAKEL_19550 or KMAKEL_19555 | -
3-oxoacyl-[acyl-carrier-protein] reductase (n-C18:1) | H+ + NADPH + 3-oxo-cis-vacc-11-enoyl-[acyl-carrier protein] ⇌ NADP + (R)-3-hydroxy-cis-vacc-11-enoyl-[acyl-carrier protein] | cytosol | 1.1.1.100 | KMAKEL_15475 or KMAKEL_20910 | -
3-hydroxyacyl-[acyl-carrier-protein] dehydratase (n-C18:1) | (R)-3-hydroxy-cis-vacc-11-enoyl-[acyl-carrier protein] → H2O + trans-3-cis-11-vacceoyl-[acyl-carrier protein] | cytosol | 4.2.1.59, 4.2.1.58, 4.2.1.60, 4.2.1.61 | KMAKEL_15490 | -
fatty-acyl-ACP hydrolase | H2O + Decanoyl-ACP → H+ + ACP + Decanoate | cytosol | 3.1.2.14 | - | -
fatty-acid--CoA ligase (decanoate), peroxisomal | ATP + CoA + Decanoate → PPi + H+ + AMP + Decanoyl-CoA | cytosol | 6.2.1.2, 6.2.1.3 | KMAKEL_13825 | -
fatty-acyl-ACP hydrolase | H2O + Myristoyl-ACP → H+ + ACP + Myristic acid | cytosol | 3.1.2.14 | - | -
acyl-coenzyme A ligase | ATP + CoA + Myristic acid → PPi + H+ + AMP + Myristoyl-CoA | cytosol | 6.2.1.2, 6.2.1.3 | KMAKEL_13825 | -
fatty-acid-CoA ligase (decanoate transport via vectoral Co-A coupling) | ATP [cytosol] + CoA [cytosol] + H+ [extracellular space] + Decanoate [extracellular space] → PPi [cytosol] + 2 H+ [cytosol] + AMP [cytosol] + Decanoyl-CoA [cytosol] | several | 6.2.1.2, 6.2.1.3 | KMAKEL_13825 | -
fatty-acid-CoA ligase (dodecanoate transport via vectoral Co-A coupling) | ATP [cytosol] + CoA [cytosol] + H+ [extracellular space] + ddca [extracellular space] → PPi [cytosol] + 2 H+ [cytosol] + AMP [cytosol] + Lauroyl-CoA [cytosol] | several | 6.2.1.2, 6.2.1.3 | KMAKEL_13825 | -
fatty-acid-CoA ligase (tetradecanoate transport via vectoral Co-A coupling) | ATP [cytosol] + CoA [cytosol] + H+ [extracellular space] + Myristic acid [extracellular space] → PPi [cytosol] + 2 H+ [cytosol] + AMP [cytosol] + Myristoyl-CoA [cytosol] | several | 6.2.1.2, 6.2.1.3 | KMAKEL_13825 | -
fatty-acid-CoA ligase (tetradecenoate transport via vectoral Co-A coupling) | ATP [cytosol] + CoA [cytosol] + H+ [extracellular space] + tetradecenoate [extracellular space] → PPi [cytosol] + H+ [cytosol] + AMP [cytosol] + Tetradecenoyl-CoA [cytosol] | several | 6.2.1.2, 6.2.1.3 | KMAKEL_13825 | -
fatty-acid-CoA ligase (hexadecanoate transport via vectoral Co-A coupling) | ATP [cytosol] + CoA [cytosol] + H+ [extracellular space] + Palmitate [extracellular space] → PPi [cytosol] + 2 H+ [cytosol] + AMP [cytosol] + Palmitoyl-CoA [cytosol] | several | 6.2.1.2, 6.2.1.3 | KMAKEL_13825 | -
fatty-acid-CoA ligase (hexadecenoate transport via vectoral Co-A coupling) | ATP [cytosol] + CoA [cytosol] + H+ [extracellular space] + hexadecenoate [extracellular space] → PPi [cytosol] + H+ [cytosol] + AMP [cytosol] + Hexadecenoyl-CoA [cytosol] | several | 6.2.1.2, 6.2.1.3 | KMAKEL_13825 | -
fatty-acid-CoA ligase (octadecanoate transport via vectoral Co-A coupling) | ATP [cytosol] + CoA [cytosol] + H+ [extracellular space] + ocdca [extracellular space] → PPi [cytosol] + 2 H+ [cytosol] + AMP [cytosol] + strcoa [cytosol] | several | 6.2.1.2, 6.2.1.3 | KMAKEL_13825 | -
fatty-acid-CoA ligase (octadecenoate transport via vectoral Co-A coupling) | ATP [cytosol] + CoA [cytosol] + H+ [extracellular space] + octadecenoate [extracellular space] → PPi [cytosol] + H+ [cytosol] + AMP [cytosol] + Octadecenoyl-CoA [cytosol] | several | 6.2.1.2, 6.2.1.3 | KMAKEL_13825 | -
fatty-acid-CoA ligase (hexanoate transport via vectoral Co-A coupling) | ATP [cytosol] + CoA [cytosol] + H+ [extracellular space] + Hexanoate [extracellular space] → PPi [cytosol] + 2 H+ [cytosol] + AMP [cytosol] + Hexanoyl-CoA [cytosol] | several | 6.2.1.2, 6.2.1.3 | KMAKEL_13825 | -
fatty-acid-CoA ligase (octanoate transport via vectoral Co-A coupling) | ATP [cytosol] + CoA [cytosol] + H+ [extracellular space] + octanoate [extracellular space] → PPi [cytosol] + 2 H+ [cytosol] + AMP [cytosol] + Octanoyl-CoA [cytosol] | several | 6.2.1.2, 6.2.1.3 | KMAKEL_13825 | -
fatty-acid--CoA ligase (octadecynoate) | ATP + CoA + octadecynoate → PPi + AMP + Octadecynoyl-CoA | cytosol | 6.2.1.2, 6.2.1.3 | KMAKEL_13825 | -
fatty-acyl-ACP hydrolase | H2O + Octadecanoyl-ACP → H+ + ACP + ocdca | cytosol | 3.1.2.14 | - | -
acyl-coenzyme A ligase | ATP + CoA + ocdca → PPi + H+ + AMP + strcoa | cytosol | 6.2.1.2, 6.2.1.3 | KMAKEL_13825 | -
fatty-acid--CoA ligase (Iso-C16:1) | ATP + CoA + Fatty acid (Iso-C16:1) ⇌ PPi + H+ + AMP + Iso-C16:1 CoA | cytosol | 6.2.1.2, 6.2.1.3 | KMAKEL_13825 | -
fatty-acid--CoA ligase (anteiso-C17:1) | ATP + CoA + Fatty acid (Anteiso-C17:1) ⇌ PPi + H+ + AMP + Anteiso-C17:1 CoA | cytosol | 6.2.1.2, 6.2.1.3 | KMAKEL_13825 | -
fatty-acid--CoA ligase (Iso-C17:1) | ATP + CoA + Fatty acid (Iso-C17:1) ⇌ PPi + H+ + AMP + Iso-C17:1 CoA | cytosol | 6.2.1.2, 6.2.1.3 | KMAKEL_13825 | -
fatty-acid--CoA ligase (Iso-C14:0) | ATP + CoA + fa1 → PPi + AMP + Iso-C14:0 CoA | cytosol | 6.2.1.2, 6.2.1.3 | KMAKEL_13825 | -
fatty-acid--CoA ligase (anteiso-C15:0) | ATP + CoA + fa4 → PPi + AMP + Anteiso-C15:0 CoA | cytosol | 6.2.1.2, 6.2.1.3 | KMAKEL_13825 | -
fatty-acid--CoA ligase (Iso-C15:0) | ATP + CoA + fa3 → PPi + AMP + Iso-C15:0 CoA | cytosol | 6.2.1.2, 6.2.1.3 | KMAKEL_13825 | -
fatty-acid--CoA ligase (Iso-C16:0) | ATP + CoA + fa6 → PPi + AMP + Iso-C16:0 CoA | cytosol | 6.2.1.2, 6.2.1.3 | KMAKEL_13825 | -
fatty-acid--CoA ligase (Iso-C17:0) | ATP + CoA + fa11 → PPi + AMP + Iso-C17:0 CoA | cytosol | 6.2.1.2, 6.2.1.3 | KMAKEL_13825 | -
acyl coa transferase (c18:1(c9)) | ATP + CoA + Oleate → PPi + H+ + AMP + cis-octadec-9-enoyl-coa | cytosol | 6.2.1.2, 6.2.1.3 | KMAKEL_13825 | -
b-ketoacyl synthetase (Iso-C14:0) | 12 H+ + 8 NADPH + 4 Malonyl-acyl-carrierprotein- + Iso-C6:0 ACP → 4 H2O + 4 CO2 + 8 NADP + 4 ACP + Iso-C14:0 ACP | cytosol | 2.3.1.179, 2.3.1.41 | KMAKEL_15480 or KMAKEL_19550 or KMAKEL_19555 | -
b-ketoacyl synthetase (Iso-C15:0) | 12 H+ + 8 NADPH + 4 Malonyl-acyl-carrierprotein- + Iso-C7:0 ACP → 4 H2O + 4 CO2 + 8 NADP + 4 ACP + iso-C15:0 ACP | cytosol | 2.3.1.179, 2.3.1.41 | KMAKEL_15480 or KMAKEL_19550 or KMAKEL_19555 | -
b-ketoacyl synthetase (C15:0) | 15 H+ + 10 NADPH + 5 Malonyl-acyl-carrierprotein- + Fatty Acid (n-C5:0 ACP) → 5 H2O + 5 CO2 + 10 NADP + 5 ACP + pentadecanoyl-ACP (n-C15:0ACP) | cytosol | 2.3.1.179, 2.3.1.41 | KMAKEL_15480 or KMAKEL_19550 or KMAKEL_19555 | -
b-ketoacyl synthetase (Iso-C16:0) | 15 H+ + 10 NADPH + 5 Malonyl-acyl-carrierprotein- + Iso-C6:0 ACP → 5 H2O + 5 CO2 + 10 NADP + 5 ACP + Iso-C16:0 ACP | cytosol | 2.3.1.179, 2.3.1.41 | KMAKEL_15480 or KMAKEL_19550 or KMAKEL_19555 | -
b-ketoacyl synthetase (C17:0) | 18 H+ + 12 NADPH + 6 Malonyl-acyl-carrierprotein- + Fatty Acid (n-C5:0 ACP) → 6 H2O + 6 CO2 + 12 NADP + 6 ACP + heptadecanoyl-ACP (n-C17:0ACP) | cytosol | 2.3.1.179, 2.3.1.41 | KMAKEL_15480 or KMAKEL_19550 or KMAKEL_19555 | -
MALONYL-ACPDECARBOX-RXN | H+ + Malonyl-acyl-carrierprotein- → CO2 + Acetyl-ACP | cytosol | 2.3.1.179, 2.3.1.41 | KMAKEL_15480 or KMAKEL_19550 or KMAKEL_19555 | -
Acyl-[acyl-carrier-protein]:malonyl-[acyl-carrier-protein] C-acyltransferase (decarboxylating) | H+ + Malonyl-acyl-carrierprotein- + Acetyl-ACP → CO2 + Acetoacetyl-ACP + ACP | cytosol | 2.3.1.179, 2.3.1.41 | KMAKEL_15480 or KMAKEL_19550 or KMAKEL_19555 or KMAKEL_20850 | -
RXN-9548 | H2O + Stearoyl-[acyl-carrier protein] → H+ + ACP + ocdca | cytosol | 3.1.2.14 | - | -